# De Novo Triacylglycerol Biosynthesis TG(16:1(9Z)/20:4(8Z,11Z,14Z,17Z)/20:4(8Z,11Z,14Z,17Z)) (SMP0089744, PW090764)

Organism: Rattus norvegicus
Category: Metabolic

## Description
A triglyceride (TG, triacylglycerol, TAG, or triacylglyceride) is an ester derived from glycerol and three fatty acids. Triglycerides are the main constituents of body fat in humans and other animals, as well as vegetable fat. They are also present in the blood to enable the bidirectional transference of adipose fat and blood glucose from the liver, and are a major component of human skin oils (Wikipedia). De novo biosynthesis of triglycerides is also known as the phosphatidic acid pathway, and it is mainly associated with the liver and adipose tissue. All membrane-localized enzymes are coloured dark green in the image. First, dihydroxyacetone phosphate (or glycerone phosphate) from glycolysis is used by the cytosolic enzyme glycerol-3-phosphate dehydrogenase [NAD(+)] to synthesize sn-glycerol 3-phosphate. Second, the mitochondrial outer membrane enzyme glycerol-3-phosphate acyltransferase esterifies an acyl-group to the sn-1 position of sn-glycerol 3-phosphate to form 1-acyl-sn-glycerol 3-phosphate (lysophosphatidic acid or LPA). The next three steps are localized to the endoplasmic reticulum membrane. The enzyme 1-acyl-sn-glycerol-3-phosphate acyltransferase converts LPA into phosphatidic acid (1,2-diacyl-sn-glycerol 3-phosphate) by esterifying an acyl-group to the sn-2 position of the glycerol backbone. Next, magnesium-dependent phosphatidate phosphatase catalyzes the conversion of phosphatidic acid into diacylglycerol. Last, the enzyme diacylglycerol O-acyltransferase synthesizes triacylglycerol from diacylglycerol and a fatty acyl-CoA.

## Reactions
1. NADH + Dihydroxyacetone phosphate + Hydrogen Ion => NAD + Glycerol 3-phosphate; enzyme: Glycerol-3-phosphate dehydrogenase [NAD(+)], cytoplasmic (Gpd1l)
2. Palmitoleyl-CoA + Glycerol 3-phosphate => Coenzyme A + LPA(16:1(9Z)/0:0); enzyme: Glycerol-3-phosphate acyltransferase 2, mitochondrial (Gpat2)
3. Transport: LPA(16:1(9Z)/0:0) [Mitochondrial Outer Membrane] => LPA(16:1(9Z)/0:0) [Endoplasmic Reticulum Membrane]
4. LPA(16:1(9Z)/0:0) + Eicosatetraenoyl-CoA => Coenzyme A + PA(16:1(9Z)/20:4(8Z,11Z,14Z,17Z)); enzyme: 1-acylglycerol-3-phosphate O-acyltransferase 1
5. Water + PA(16:1(9Z)/20:4(8Z,11Z,14Z,17Z)) => DG(16:1(9Z)/20:4(8Z,11Z,14Z,17Z)/0:0) + Phosphate; enzyme: Lipin 2
6. DG(16:1(9Z)/20:4(8Z,11Z,14Z,17Z)/0:0) + Eicosatetraenoyl-CoA => Coenzyme A + TG(16:1(9Z)/20:4(8Z,11Z,14Z,17Z)/20:4(8Z,11Z,14Z,17Z)); enzyme: Diacylglycerol O-acyltransferase (Dgat1)

## Linked pathways
Glycolysis via Dihydroxyacetone phosphate

## Proteins
Glycerol-3-phosphate dehydrogenase [NAD(+)] (Gpd1l, D3ZAP9); Glycerol-3-phosphate acyltransferase 2, mitochondrial (Gpat2, D3ZI76); 1-acylglycerol-3-phosphate O-acyltransferase 1; Lipin 2; Diacylglycerol O-acyltransferase 1 (Dgat1, Q9ERM3)

## Metabolites
Coenzyme A; DG(16:1(9Z)/20:4(8Z,11Z,14Z,17Z)/0:0); Dihydroxyacetone phosphate; Eicosatetraenoyl-CoA; Glycerol 3-phosphate; Hydrogen Ion; LPA(16:1(9Z)/0:0); NAD; NADH; PA(16:1(9Z)/20:4(8Z,11Z,14Z,17Z)); Palmitoleyl-CoA; Phosphate; TG(16:1(9Z)/20:4(8Z,11Z,14Z,17Z)/20:4(8Z,11Z,14Z,17Z)); Water